Purine metabolism in Homo sapiens
Subsystem of blankName (saracardoso/Metabolic_Models), a genome-scale metabolic model of Homo sapiens. It holds 104 reactions and 138 genes.

1. MAR03998, EC 3.6.1.5, 3.6.1.6
   ADP + H2O → AMP + H+ + Pi  (cytosol)
   Genes: ENTPD2 or ENTPD1 or ENTPD3 or CANT1 or ENTPD5 or ENTPD8 or ENTPD4 or ENTPD6
   Evidence: PMID 11278936 Closed in the default model.

2. MAR04000, EC 4.6.1.1, 4.6.1.2
   ATP → cAMP + PPi  (cytosol)
   Genes: (GUCY1B1 and GUCY1A1) or GUCY2C or ADCY2 or GUCY2F or ADCY7 or ADCY4 or GUCY2D or ADCY3 or ADCY10 or GUCY1A2 or ADCY8 or NPR2 or ADCY9 or ADCY1 or NPR1 or ADCY5 or ADCY6
   Evidence: PMID 10966920, 15659711

3. MAR04014, EC 3.1.4.17
   cAMP + H2O → AMP + H+  (cytosol)
   Genes: PDE4A or PDE8A or PDE6C or PDE4C or PDE10A or PDE8B or PDE4D or PDE1A or PDE1B or PDE11A or PDE6A or PDE6B or IL18BP or PDE5A or PDE6H or PDE3B or PDE1C or PDE6D or PDE9A or PDE7B or PDE3A or PDE4B or PDE6G or PDE2A or PDE7A
   Evidence: PMID 10441464, 11368177, 14604994, 17324123, 3007144 Closed in the default model.

4. MAR04002, EC 2.7.4.3
   2 ADP → AMP + ATP  (cytosol)
   Genes: AK2 or AK6 or AK1 or AK7 or AK3 or AK5 or AK9 or AK4 or AK8 or TAF9
   Evidence: PMID 16798851, 1969292, 211388, 6182143, 6244157 Closed in the default model.

5. MAR04004, EC 2.7.4.3
   2 ADP → AMP + ATP  (mitochondria)
   Genes: AK2 or AK6 or AK1 or AK7 or AK3 or AK5 or AK9 or AK4 or AK8 or TAF9
   Evidence: PMID 16798851, 1969292, 211388, 6182143, 6244157 Closed in the default model.

6. MAR04010, EC 3.1.3.5
   AMP + H2O → adenosine + Pi  (cytosol)
   Genes: ACP3 or NT5C2 or NT5C1A or NT5C3A or NT5C or NT5E or NT5C3B or RBAK or NT5C1B or NT5M or NT5C1B-RDH14
   Evidence: PMID 1550832 Closed in the default model.

7. MAR04012, EC 2.7.1.20, 2.7.1.74
   adenosine + ATP → ADP + AMP + H+  (cytosol)
   Genes: ADK or DCK
   Evidence: PMID 132087, 3030413, 6315069

8. MAR04481, EC 3.5.4.4
   adenosine + H2O → inosine + NH3  (cytosol)
   Genes: ADA2 or ADA
   Evidence: PMID 15016824

9. MAR04574, EC 2.4.2.1
   inosine + Pi ⇌ hypoxanthine + ribose-1-phosphate  (cytosol)
   Genes: PNP
   Evidence: PMID 2301, 37803

10. MAR04418, EC 2.4.2.8
   IMP + PPi ⇌ hypoxanthine + PRPP  (cytosol)
   Genes: HPRT1
   Evidence: PMID 16861950

11. MAR04519, EC 1.17.1.4
   H2O + hypoxanthine + NAD+ → H+ + NADH + xanthine  (cytosol)
   Genes: XDH
   Evidence: PMID 2713424, 8248161 Closed in the default model.

12. MAR04646, EC 1.17.1.4
   H2O + NAD+ + xanthine → H+ + NADH + urate  (cytosol)
   Genes: XDH
   Evidence: PMID 11246119, 12632927

13. MAR06602, EC 1.11.1.7
   H2O2 + urate → alloxan + 2 H+ + urea  (cytosol)
   Genes: PRDX6 or EPX or PXDN or PXDNL or LPO
   Evidence: PMID 10600166 Closed in the default model.

14. MAR06611, EC 1.7.3.3
   H2O + O2 + urate ⇌ 5-hydroxyisourate + H2O2  (cytosol)

15. MAR06610
   5-hydroxyisourate + H2O → allantoin + CO2  (cytosol)
   Evidence: PMID 8248161, 11342423

16. RE2591C, EC 2.5.1.18
   urate → H+ + urate radical  (cytosol)
   Evidence: PMID 8325534 Closed in the default model.

17. MAR06605
   H2O + urate radical → hydroxide + urate  (cytosol)
   Evidence: PMID 8325534 Closed in the default model.

18. MAR06606
   ascorbate + urate radical → monodehydroascorbate + urate  (cytosol)
   Evidence: PMID 8325534 Closed in the default model.

19. MAR06607
   H2O + urate radical → hydroxyl radical + urate  (cytosol) Closed in the default model.

20. MAR04649, EC 1.17.3.2
   H2O + O2 + xanthine → H2O2 + urate  (cytosol)
   Genes: XDH
   Evidence: PMID 16087479, 1643670, 16756494, 18600557, 8343533 Closed in the default model.

21. MAR04663, EC 2.4.2.1
   Pi + xanthosine ⇌ ribose-1-phosphate + xanthine  (cytosol)
   Genes: PNP
   Evidence: PMID 2301, 37803

22. MAR04651, EC 2.4.2.15, 2.4.2.1
   guanosine + Pi ⇌ guanine + ribose-1-phosphate  (cytosol)
   Genes: PNP
   Evidence: PMID 2301, 37803

23. MAR04452, EC 2.4.2.8
   GMP + PPi ⇌ guanine + PRPP  (cytosol)
   Genes: HPRT1
   Evidence: PMID 15178494, 17081813, 7402756

24. MAR04518, EC 3.5.4.3
   guanine + H2O → NH3 + xanthine  (cytosol)
   Genes: GDA
   Evidence: PMID 10348987, 14342518, 16742482, 4821397, 4822729, 950009 Closed in the default model.

25. MAR04664, EC 2.4.2.22
   PRPP + xanthine → PPi + xanthosine-5-phosphate  (cytosol)
   Genes: HPRT1

26. MAR04046, EC 6.3.5.2
   ATP + glutamine + H2O + xanthosine-5-phosphate → AMP + glutamate + GMP + 2 H+ + PPi  (cytosol)
   Genes: GMPS
   Evidence: PMID 3436958, 6260205, 8089153

27. MAR04020, EC 2.7.4.8
   ADP + GDP ⇌ ATP + GMP  (cytosol)
   Genes: GUK1
   Evidence: PMID 8663313

28. MAR04419, EC 1.7.1.7
   GMP + H+ + NADPH → IMP + NADP+ + NH3  (cytosol)
   Genes: GMPR2 or GMPR
   Evidence: PMID 12009299, 12669231 Closed in the default model.

29. MAR04038, EC 3.5.4.10
   FAICAR ⇌ H2O + IMP  (cytosol)
   Genes: ATIC
   Evidence: PMID 8567683, 9332377

30. MAR04040, EC 1.1.1.205
   H2O + IMP + NAD+ → H+ + NADH + xanthosine-5-phosphate  (cytosol)
   Genes: IMPDH1 or IMPDH2
   Evidence: PMID 4371273

31. MAR04453, EC 6.3.4.1
   ATP + NH3 + xanthosine-5-phosphate → AMP + GMP + H+ + PPi  (cytosol)
   Genes: GMPS
   Evidence: PMID 6260205, 6698284, 7559506, 7706277, 8089153

32. MAR04449, EC 3.1.3.5
   GMP + H2O → guanosine + Pi  (cytosol)
   Genes: ACP3 or NT5C2 or NT5C1A or NT5C3A or NT5C or NT5E or NT5C3B or RBAK or NT5C1B or NT5M or NT5C1B-RDH14
   Evidence: PMID 10899995 Closed in the default model.

33. MAR04705, EC 3.1.3.5
   H2O + xanthosine-5-phosphate → Pi + xanthosine  (cytosol)
   Genes: ACP3 or NT5C2 or NT5C1A or NT5C3A or NT5C or NT5E or NT5C3B or RBAK or NT5C1B or NT5M or NT5C1B-RDH14
   Evidence: PMID 11690631, 17405878, 6284244, 7999131 Closed in the default model.

34. MAR04042, EC 6.3.4.4
   aspartate + GTP + IMP → adenylosuccinate + GDP + 2 H+ + Pi  (cytosol)
   Genes: ADSS2 or ADSS1
   Evidence: PMID 1592113

35. MAR04412, EC 4.3.2.2
   AMP + fumarate ⇌ adenylosuccinate  (cytosol)
   Genes: TNRC6B or ADSL
   Evidence: PMID 1872474

36. MAR04417, EC 3.1.3.5
   H2O + IMP → inosine + Pi  (cytosol)
   Genes: ACP3 or NT5C2 or NT5C1A or NT5C3A or NT5C or NT5E or NT5C3B or RBAK or NT5C1B or NT5M or NT5C1B-RDH14
   Evidence: PMID 11690631, 7999131 Closed in the default model.

37. Insosine Kinase
   ATP + inosine → ADP + H+ + IMP  (cytosol) Closed in the default model.

38. MAR04603, EC 2.4.2.1, 2.4.2.4
   2-deoxy-D-ribose-1-phosphate + guanine ⇌ deoxyguanosine + Pi  (cytosol)
   Genes: TYMP or PNP
   Evidence: PMID 2301, 37803

39. MAR04600, EC 2.7.1.113
   ATP + deoxyguanosine → ADP + dGMP + H+  (cytosol)
   Genes: DGUOK
   Evidence: PMID 15748706

40. MAR04602, EC 3.1.3.5
   dGMP + H2O → deoxyguanosine + Pi  (cytosol)
   Genes: ACP3 or NT5C2 or NT5C1A or NT5C3A or NT5C or NT5E or NT5C3B or RBAK or NT5C1B or NT5M or NT5C1B-RDH14
   Evidence: PMID 11690631, 17405878, 6284244, 7999131 Closed in the default model.

41. MAR05353, EC 2.7.4.8
   ADP + dGDP ⇌ ATP + dGMP  (cytosol)
   Genes: GUK1
   Evidence: PMID 164875, 211390, 3024975, 4307347, 5552394

42. MAR04085, EC 2.4.2.7
   AMP + PPi ⇌ adenine + PRPP  (cytosol)
   Genes: APRT
   Evidence: PMID 6778226, 692402

43. MAR04695, EC 2.4.2.1, 2.4.2.4
   2-deoxy-D-ribose-1-phosphate + adenine ⇌ deoxyadenosine + Pi  (cytosol)
   Genes: TYMP or PNP
   Evidence: PMID 2301, 37803

44. MAR04694, EC 3.5.4.4
   deoxyadenosine + H2O → deoxyinosine + NH3  (cytosol)
   Genes: ADA2 or ADA
   Evidence: PMID 12381379, 4625871, 9388

45. MAR04709, EC 2.4.2.1, 2.4.2.4
   2-deoxy-D-ribose-1-phosphate + hypoxanthine ⇌ deoxyinosine + Pi  (cytosol)
   Genes: TYMP or PNP
   Evidence: PMID 2301, 37803

46. MAR09797
   adenine + H2O → hypoxanthine + NH3  (cytosol) Closed in the default model.

47. MAR04520, EC 1.17.3.2
   H2O + hypoxanthine + O2 → H2O2 + xanthine  (cytosol)
   Genes: XDH
   Evidence: PMID 11993848, 1643670, 3010873, 8343533 Closed in the default model.

48. MAR04406, EC 2.4.2.14
   glutamine + H2O + PRPP → 5-phosphoribosylamine + glutamate + PPi  (cytosol)
   Genes: PPAT
   Evidence: PMID 447621, 8380692

49. MAR04799, EC 6.3.4.13
   5-phosphoribosylamine + ATP + glycine → ADP + GAR + H+ + Pi  (cytosol)
   Genes: GART
   Evidence: PMID 8299947

50. Adenosine Kinase
   adenosine + GTP → AMP + GDP + H+  (cytosol)
   Evidence: PMID 16816105, 17403938 Closed in the default model.

51. Adenosine Kinase
   adenosine + dGTP → AMP + dGDP + H+  (cytosol)
   Evidence: PMID 16816105, 17403938 Closed in the default model.

52. MAR04573, EC 2.7.1.40
   dGDP + H+ + PEP → dGTP + pyruvate  (cytosol)
   Genes: PKM or PKLR
   Evidence: PMID 1009117, 7154942

53. MAR04570, EC 2.7.4.6
   ADP + dGTP → ATP + dGDP  (cytosol)
   Genes: NME1-NME2 or NME3 or NME4 or NME5 or NME7 or NME6 or NME1 or NME2
   Evidence: PMID 11768308, 2546816, 2832402 Closed in the default model.

54. MAR04081, EC 3.1.3.5
   AMP + H2O → adenosine + Pi  (extracellular)
   Genes: ACP3 or NT5C2 or NT5C1A or NT5C3A or NT5C or NT5E or NT5C3B or RBAK or NT5C1B or NT5M or NT5C1B-RDH14
   Evidence: PMID 1550832 Closed in the default model.

55. MAR04482, EC 3.5.4.4
   adenosine + H2O → inosine + NH3  (extracellular)
   Genes: ADA2 or ADA
   Evidence: PMID 15016824

56. MAR04082, EC 3.1.3.5
   AMP + H2O → adenosine + Pi  (mitochondria)
   Genes: ACP3 or NT5C2 or NT5C1A or NT5C3A or NT5C or NT5E or NT5C3B or RBAK or NT5C1B or NT5M or NT5C1B-RDH14
   Evidence: PMID 1550832 Closed in the default model.

57. MAR04022, EC 4.6.1.1, 4.6.1.2
   GTP → cGMP + PPi  (cytosol)
   Genes: (GUCY1B1 and GUCY1A1) or GUCY2C or ADCY2 or GUCY2F or ADCY7 or ADCY4 or GUCY2D or ADCY3 or ADCY10 or GUCY1A2 or ADCY8 or NPR2 or ADCY9 or ADCY1 or NPR1 or ADCY5 or ADCY6
   Evidence: PMID 11952099

58. MAR04048, EC 3.1.4.17, 3.1.4.35
   cGMP + H2O → GMP + H+  (cytosol)
   Genes: PDE4A or PDE8A or PDE6C or PDE4C or PDE10A or PDE8B or PDE4D or PDE1A or PDE1B or PDE11A or PDE6A or PDE6B or IL18BP or PDE5A or PDE6H or PDE3B or PDE1C or PDE6D or PDE9A or PDE7B or PDE3A or PDE4B or PDE6G or PDE2A or PDE7A
   Evidence: PMID 14604994 Closed in the default model.

59. MAR04080, EC 3.5.4.17, 3.5.4.6
   AMP + H2O → IMP + NH3  (cytosol)
   Genes: AMPD2 or AMPD1 or AMPD3
   Evidence: PMID 12482028, 7034783 Closed in the default model.

60. MAR04086, EC 2.4.2.7
   AMP + PPi ⇌ adenine + PRPP  (extracellular)
   Genes: APRT
   Evidence: PMID 6778226, 692402

61. MAR04134, EC 3.6.1.5, 3.6.1.6, 3.6.1.42
   GDP + H2O → GMP + H+ + Pi  (extracellular)
   Genes: ENTPD2 or ENTPD1 or ENTPD3 or CANT1 or ENTPD5 or ENTPD8 or ENTPD4 or ENTPD6
   Evidence: PMID 8529670

62. MAR04450, EC 3.1.3.5
   GMP + H2O → guanosine + Pi  (extracellular)
   Genes: ACP3 or NT5C2 or NT5C1A or NT5C3A or NT5C or NT5E or NT5C3B or RBAK or NT5C1B or NT5M or NT5C1B-RDH14
   Evidence: PMID 10899995

63. MAR04135, EC 2.7.4.8
   ADP + GDP ⇌ ATP + GMP  (mitochondria)
   Genes: GUK1
   Evidence: PMID 8663313

64. MAR04451, EC 2.7.1.73
   ADP + GMP + H+ → ATP + guanosine  (mitochondria)

65. MAR04168, EC 3.6.1.19, 3.6.1.8
   GTP + H2O → GMP + H+ + PPi  (cytosol)
   Genes: ITPA
   Evidence: PMID 11278832, 4310599

66. MAR04171, EC 2.7.1.40
   GDP + H+ + PEP → GTP + pyruvate  (cytosol)
   Genes: PKM or PKLR
   Evidence: PMID 1009117, 7154942

67. MAR04290, EC 3.6.1.5
   H2O + ITP → H+ + IDP + Pi  (extracellular)
   Genes: ENTPD1 or ENTPD3 or ENTPD8
   Evidence: PMID 15652174, 16752921, 17095758 Closed in the default model.

68. MAR04486, EC 2.7.1.1
   glucose + ITP → glucose-6-phosphate + H+ + IDP  (cytosol)
   Genes: HKDC1 or HK1 or HK2 or HK3
   Evidence: PMID 16906315, 7061426, 7150652, 8717435 Closed in the default model.

69. MAR04488, EC 2.7.1.1
   fructose + ITP → fructose-6-phosphate + H+ + IDP  (cytosol)
   Genes: HKDC1 or HK1 or HK2 or HK3
   Evidence: PMID 16906315, 7061426, 7150652, 8717435 Closed in the default model.

70. MAR04492, EC 2.7.1.1
   ITP + mannose → H+ + IDP + mannose-6-phosphate  (cytosol)
   Genes: HKDC1 or HK1 or HK2 or HK3
   Evidence: PMID 16906315, 7061426, 7150652, 8717435 Closed in the default model.

71. MAR04495, EC 2.7.1.1
   glucosamine + ITP → glucosamine-6-phosphate + H+ + IDP  (cytosol)
   Genes: HKDC1 or HK1 or HK2 or HK3
   Evidence: PMID 16906315, 7061426, 7150652, 8717435

72. MAR04611, EC 1.17.4.1
   ATP + thioredoxin → dATP + H2O + oxidized thioredoxin  (cytosol)
   Genes: (RRM2B and TXN2 and RRM1 and RRM2) or (RRM2B and TXN and RRM1 and RRM2)
   Evidence: PMID 6121703, 8074691

73. MAR04487, EC 2.7.1.1
   dATP + glucose → dADP + glucose-6-phosphate + H+  (cytosol)
   Genes: HKDC1 or HK1 or HK2 or HK3
   Evidence: PMID 16906315, 7061426, 7150652, 8717435 Closed in the default model.

74. MAR04421, EC 2.7.1.40
   dADP + H+ + PEP → dATP + pyruvate  (cytosol)
   Genes: PKM or PKLR
   Evidence: PMID 1009117, 7154942

75. MAR04489, EC 2.7.1.1
   dATP + fructose → dADP + fructose-6-phosphate + H+  (cytosol)
   Genes: HKDC1 or HK1 or HK2 or HK3
   Evidence: PMID 16906315, 7061426, 7150652, 8717435 Closed in the default model.

76. MAR04480, EC 2.7.4.11, 2.7.4.3
   ADP + dADP ⇌ ATP + dAMP  (cytosol)
   Genes: AK2 or ACADVL or AK6 or ACOX3 or AK1 or ACADM or AK7 or AK3 or ACAD8 or AK5 or AK9 or AK4 or AK8 or ACAD9
   Evidence: PMID 11768308

77. MAR04632, EC 3.1.3.5
   dAMP + H2O → deoxyadenosine + Pi  (cytosol)
   Genes: ACP3 or NT5C2 or NT5C1A or NT5C3A or NT5C or NT5E or NT5C3B or RBAK or NT5C1B or NT5M or NT5C1B-RDH14
   Evidence: PMID 11690631, 17405878, 6284244, 7999131 Closed in the default model.

78. MAR04493, EC 2.7.1.1
   dATP + mannose → dADP + H+ + mannose-6-phosphate  (cytosol)
   Genes: HKDC1 or HK1 or HK2 or HK3
   Evidence: PMID 16906315, 7061426, 7150652, 8717435 Closed in the default model.

79. MAR04496, EC 2.7.1.1
   dATP + glucosamine → dADP + glucosamine-6-phosphate + H+  (cytosol)
   Genes: HKDC1 or HK1 or HK2 or HK3
   Evidence: PMID 16906315, 7061426, 7150652, 8717435 Closed in the default model.

80. MAR04044, EC 2.7.4.6
   ADP + dATP → ATP + dADP  (cytosol)
   Genes: NME1-NME2 or NME3 or NME4 or NME5 or NME7 or NME6 or NME1 or NME2
   Evidence: PMID 11768308 Closed in the default model.

81. MAR04612, EC 1.17.4.1
   ADP + thioredoxin → dADP + H2O + oxidized thioredoxin  (cytosol)
   Genes: (RRM2B and TXN2 and RRM1 and RRM2) or (RRM2B and TXN and RRM1 and RRM2)
   Evidence: PMID 6121703, 8074691

82. MAR04614, EC 1.17.4.1
   GTP + thioredoxin → dGTP + H2O + oxidized thioredoxin  (cytosol)
   Genes: (RRM2B and TXN2 and RRM1 and RRM2) or (RRM2B and TXN and RRM1 and RRM2)
   Evidence: PMID 6121703, 8074691

83. MAR04615, EC 1.17.4.1
   GDP + thioredoxin → dGDP + H2O + oxidized thioredoxin  (cytosol)
   Genes: (RRM2B and TXN2 and RRM1 and RRM2) or (RRM2B and TXN and RRM1 and RRM2)
   Evidence: PMID 6121703, 8074691

84. MAR04617, EC 1.17.4.1
   CTP + thioredoxin → dCTP + H2O + oxidized thioredoxin  (cytosol)
   Genes: (RRM2B and TXN2 and RRM1 and RRM2) or (RRM2B and TXN and RRM1 and RRM2)
   Evidence: PMID 6121703, 8074691

85. MAR04618, EC 1.17.4.1
   thioredoxin + UTP → dUTP + H2O + oxidized thioredoxin  (cytosol)
   Genes: (RRM2B and TXN2 and RRM1 and RRM2) or (RRM2B and TXN and RRM1 and RRM2)
   Evidence: PMID 6121703, 8074691

86. MAR04619, EC 1.17.4.1
   CDP + thioredoxin → dCDP + H2O + oxidized thioredoxin  (cytosol)
   Genes: (RRM2B and TXN2 and RRM1 and RRM2) or (RRM2B and TXN and RRM1 and RRM2)
   Evidence: PMID 6121703, 8074691

87. MAR04621, EC 1.17.4.1
   thioredoxin + UDP → dUDP + H2O + oxidized thioredoxin  (cytosol)
   Genes: (RRM2B and TXN2 and RRM1 and RRM2) or (RRM2B and TXN and RRM1 and RRM2)
   Evidence: PMID 6121703, 8074691

88. MAR04804, EC 4.1.1.21
   5-phosphoribosyl-4-carboxy-5-aminoimidazole + H+ ⇌ AIR + CO2  (cytosol)
   Genes: PAICS
   Evidence: PMID 4772278

89. MAR04808, EC 6.3.5.3
   ATP + glutamine + H2O + N-formyl-GAR → 5-phosphoribosylformylglycinamidine + ADP + glutamate + H+ + Pi  (cytosol)
   Genes: PFAS
   Evidence: PMID 6722784

90. MAR04802, EC 6.3.3.1
   5-phosphoribosylformylglycinamidine + ATP → ADP + AIR + 2 H+ + Pi  (cytosol)
   Genes: GART
   Evidence: PMID 4084560

91. MAR04810, EC 6.3.2.6
   5-phosphoribosyl-4-carboxy-5-aminoimidazole + aspartate + ATP → ADP + H+ + Pi + SAICAR  (cytosol)
   Genes: PAICS
   Evidence: PMID 17224163

92. MAR04812, EC 4.3.2.2
   AICAR + fumarate ⇌ SAICAR  (cytosol)
   Genes: TNRC6B or ADSL
   Evidence: PMID 1872474

93. MAR04814, EC 2.1.2.3
   10-formyl-THF + AICAR ⇌ FAICAR + THF  (cytosol)
   Genes: ATIC
   Evidence: PMID 11381136

94. MAR05301, EC 2.7.1.48
   GTP + uridine → GDP + H+ + UMP  (cytosol)
   Genes: UCK1 or UCK2 or UCKL1

95. MAR06603, EC 1.11.1.7
   H2O2 + urate → alloxan + 2 H+ + urea  (extracellular)
   Genes: PRDX6 or EPX or PXDN or PXDNL or LPO
   Evidence: PMID 10600166 Closed in the default model.

96. MAR07144, EC 3.6.1.13, 3.6.1.53
   ADP-ribose + H2O → AMP + 2 H+ + ribose-5-phosphate  (cytosol)
   Genes: TRPM2 or NUDT5 or ADPRM or NUDT9

97. MAR08755, EC 1.17.3.2
   H2O + hypoxanthine + O2 → H2O2 + xanthine  (peroxisome)
   Genes: XDH Closed in the default model.

98. MAR04648, EC 1.17.1.4
   H2O + NAD+ + xanthine → H+ + NADH + urate  (peroxisome)
   Genes: XDH
   Evidence: PMID 11246119, 12632927 Closed in the default model.

99. MAR04650, EC 1.17.3.2
   H2O + O2 + xanthine → H2O2 + urate  (peroxisome)
   Genes: XDH
   Evidence: PMID 16087479, 1643670, 16756494, 18600557, 8343533 Closed in the default model.

100. MAR04016, EC 2.7.4.6
   ADP + GTP → ATP + GDP  (cytosol)
   Genes: NME1-NME2 or NME3 or NME4 or NME5 or NME7 or NME6 or NME1 or NME2
   Evidence: PMID 11768308 Closed in the default model.

101. MAR04018, EC 2.7.4.6
   ADP + GTP → ATP + GDP  (mitochondria)
   Genes: NME1-NME2 or NME3 or NME4 or NME5 or NME7 or NME6 or NME1 or NME2
   Evidence: PMID 11768308 Closed in the default model.

102. MAR04291, EC 2.7.4.6
   ADP + ITP → ATP + IDP  (cytosol)
   Genes: NME1-NME2 or NME3 or NME4 or NME5 or NME7 or NME6 or NME1 or NME2
   Evidence: PMID 11768308 Closed in the default model.

103. MAR04420, EC 2.7.4.6
   ADP + dATP → ATP + dADP  (mitochondria)
   Genes: NME1-NME2 or NME3 or NME4 or NME5 or NME7 or NME6 or NME1 or NME2
   Evidence: PMID 11768308

104. MAR04572, EC 2.7.4.6
   ADP + dGTP → ATP + dGDP  (mitochondria)
   Genes: NME1-NME2 or NME3 or NME4 or NME5 or NME7 or NME6 or NME1 or NME2
   Evidence: PMID 11768308, 2546816, 2832402

Genes: ENTPD2, ENTPD1, ENTPD3, CANT1, ENTPD5, ENTPD8, ENTPD4, ENTPD6, GUCY1B1, GUCY1A1, GUCY2C, ADCY2, GUCY2F, ADCY7, ADCY4, GUCY2D, ADCY3, ADCY10, GUCY1A2, ADCY8, NPR2, ADCY9, ADCY1, NPR1, ADCY5, ADCY6, AK2, AK6, AK1, AK7, AK3, AK5, AK9, AK4, AK8, TAF9, ACP3, NT5C2, NT5C1A, NT5C3A, NT5C, NT5E, NT5C3B, RBAK, NT5C1B, NT5M, NT5C1B-RDH14, ADK, DCK, PDE4A, PDE8A, PDE6C, PDE4C, PDE10A, PDE8B, PDE4D, PDE1A, PDE1B, PDE11A, PDE6A, PDE6B, IL18BP, PDE5A, PDE6H, PDE3B, PDE1C, PDE6D, PDE9A, PDE7B, PDE3A, PDE4B, PDE6G, PDE2A, PDE7A, GUK1, ATIC, IMPDH1, IMPDH2, ADSS2, ADSS1, GMPS, AMPD2, AMPD1, AMPD3, APRT, ITPA, PKM, PKLR, PPAT, TNRC6B, ADSL, HPRT1, GMPR2, GMPR, ACADVL, ACOX3, ACADM, ACAD8, ACAD9, ADA2, ADA, HKDC1, HK1, HK2, HK3, GDA, XDH, PNP, DGUOK, TYMP, RRM2B, TXN2, RRM1, RRM2, TXN, GART, PAICS, PFAS, UCK1, UCK2, UCKL1, PRDX6, EPX, PXDN, PXDNL, LPO, TRPM2, NUDT5, ADPRM, NUDT9, NME1-NME2, NME3, NME4, NME5, NME7, NME6, NME1, NME2